# Cationic antimicrobial peptide (CAMP) resistance - Capnocytophaga sp. oral taxon 323
KEGG pathway col01503
Organism: Capnocytophaga sp. oral taxon 323 (Prokaryotes > Bacteria > Bacteroidota > Capnocytophaga)
The steps and any description are KEGG's general ones. This genome's genes are matched to them by orthology.
Class: Human Diseases > Drug resistance: antimicrobial

Cationic antimicrobial peptides (CAMPs) play an important role in host defense against microbial infection and are key components of the innate immune response. These are found among all classes of life ranging from prokaryotes to humans. In addition to the natural peptides, thousands of synthetic variants have been produced. CAMPs weaken the integrity of the bacterial inner and outer membranes and subsequently kill bacterial cells. On the other hand, bacteria have developed a number of mechanisms against CAMPs. These resistance mechanisms include decreased affinity to CAMPs by substitution of anionic cell surface constituents with cationic molecules; biosynthesis and crosslinking of cell envelope components; external trapping mechanisms that bind or neutralize the CAMPs by direct secretion of proteins, or the release of CAMPs binding molecules from the host cell surface; membrane efflux pumps; and production of peptidases.

## Interactions and regulation (reference wiring, genes placed by orthology)
- Key: -> activation, -| inhibition, => induced expression, =| repressed expression, --- binding, -+- dissociation, ..> indirect effect, -/- lost interaction, ... state change.
- AM608_00850 [acrA]/AM608_05020 [acrA] --- AM608_01700 [acrB]/AM608_05155 [acrB]
- the complex of AM608_00850 [acrA]/AM608_05020 [acrA] + AM608_01700 [acrB]/AM608_05155 [acrB] --- AM608_02235 [tolC]/AM608_03370 [tolC]/AM608_05455 [tolC]
- AM608_01265 [lpxA] -> KDO2-lipid A

## Genes
- AM608_03095: N-acetylmuramoyl-L-alanine amidase [K01448; EC 3.5.1.28]
- AM608_01760: peptidylprolyl isomerase [K03767; EC 5.2.1.8]
- AM608_10840: peptidylprolyl isomerase [K03767; EC 5.2.1.8]
- AM608_00850: RND transporter [K03585]
- AM608_05020: secretion protein HlyD [K03585]
- AM608_01700: acriflavin resistance protein [K18138]
- AM608_05155: multidrug transporter AcrB [K18138]
- AM608_02235: transporter [K12340]
- AM608_03370: transporter [K12340]
- AM608_05455: transporter [K12340]
- AM608_01265: acyl-ACP--UDP-N-acetylglucosamine O-acyltransferase [K00677; EC 2.3.1.129]
